A KEGG organism pathway
Organism: Acinetobacter baumannii BJAB07104 (Prokaryotes > Bacteria > other Gammaproteobacteria > Acinetobacter)
Genes are placed on KEGG's reference pathway by orthology. The organism may not use every step.

## Reaction sequence 1
Step 1: L-Glutamate => L-Glutamyl-tRNA(Glu). tRNA(Glu) + L-Glutamate + ATP <=> L-Glutamyl-tRNA(Glu) + Diphosphate + AMP (R05578, EC 6.1.1.17). Catalysed by glutamyl-tRNA synthetase: BJAB07104_03497.
Step 2: L-Glutamyl-tRNA(Glu) => (S)-4-Amino-5-oxopentanoate. L-Glutamyl-tRNA(Glu) + NADPH + H+ <=> (S)-4-Amino-5-oxopentanoate + tRNA(Glu) + NADP+ (R04109, EC 1.2.1.70). Catalysed by glutamyl-tRNA reductase: BJAB07104_00842.
Step 3: (S)-4-Amino-5-oxopentanoate => 5-Aminolevulinate. 5-Aminolevulinate <=> (S)-4-Amino-5-oxopentanoate (R02272, EC 5.4.3.8). Catalysed by glutamate-1-semialdehyde 2,1-aminomutase: BJAB07104_02831.
Step 4: 5-Aminolevulinate => Porphobilinogen. 2 5-Aminolevulinate <=> Porphobilinogen + 2 H2O (R00036, EC 4.2.1.24). Catalysed by porphobilinogen synthase: BJAB07104_00908.
Step 5: Porphobilinogen => Hydroxymethylbilane. 4 Porphobilinogen + H2O <=> Hydroxymethylbilane + 4 Ammonia (R00084, EC 2.5.1.61). Catalysed by hydroxymethylbilane synthase: BJAB07104_00327.
Step 6: Hydroxymethylbilane => Uroporphyrinogen III. Hydroxymethylbilane <=> Uroporphyrinogen III + H2O (R03165, EC 4.2.1.75). Catalysed by uroporphyrinogen-III synthase: BJAB07104_00328.
Step 7: Uroporphyrinogen III => Coproporphyrinogen III. Uroporphyrinogen III <=> Coproporphyrinogen III + 4 CO2 (R03197, EC 4.1.1.37). Catalysed by uroporphyrinogen decarboxylase: BJAB07104_02726.
Step 8: Coproporphyrinogen III => Protoporphyrinogen IX. Coproporphyrinogen III + Oxygen <=> Protoporphyrinogen IX + 2 CO2 + 2 H2O (R03220, EC 1.3.3.3). Catalysed by coproporphyrinogen III oxidase: BJAB07104_03396.
Step 9: Protoporphyrinogen IX => Protoporphyrin. Protoporphyrinogen IX + 3 Acceptor <=> Protoporphyrin + 3 Reduced acceptor (R12605, EC 1.3.99.-). Catalysed by protoporphyrinogen IX oxidase: BJAB07104_00863.
Step 10: Protoporphyrin => Heme. Protoporphyrin + Fe2+ <=> Heme + 2 H+ (R00310, EC 4.98.1.1). Catalysed by protoporphyrin/coproporphyrin ferrochelatase: BJAB07104_00436.

## Reaction sequence 2
Step 1: L-Glutamyl-tRNA(Glu) => (S)-4-Amino-5-oxopentanoate. Reaction R04109 (BJAB07104_00842), as in step 2 of reaction sequence 1.
Step 2: (S)-4-Amino-5-oxopentanoate => 5-Aminolevulinate. Reaction R02272 (BJAB07104_02831), as in step 3 of reaction sequence 1.
Step 3: 5-Aminolevulinate => Porphobilinogen. Reaction R00036 (BJAB07104_00908), as in step 4 of reaction sequence 1.
Step 4: Porphobilinogen => Hydroxymethylbilane. Reaction R00084 (BJAB07104_00327), as in step 5 of reaction sequence 1.
Step 5: Hydroxymethylbilane => Uroporphyrinogen III. Reaction R03165 (BJAB07104_00328), as in step 6 of reaction sequence 1.
Step 6: Uroporphyrinogen III => Precorrin 2. 2 S-Adenosyl-L-methionine + Uroporphyrinogen III <=> 2 S-Adenosyl-L-homocysteine + Precorrin 2 (R03194, EC 2.1.1.107). Catalysed by uroporphyrin-III C-methyltransferase / precorrin-2 dehydrogenase / sirohydrochlorin ferrochelatase: BJAB07104_03060.
Step 7: Precorrin 2 => Sirohydrochlorin. Precorrin 2 + NAD+ <=> Sirohydrochlorin + NADH + H+ (R03947, EC 1.3.1.76). Catalysed by uroporphyrin-III C-methyltransferase / precorrin-2 dehydrogenase / sirohydrochlorin ferrochelatase: BJAB07104_03060.
Step 8: Sirohydrochlorin => Siroheme. Siroheme + 2 H+ <=> Fe2+ + Sirohydrochlorin (R02864, EC 4.99.1.4). Catalysed by uroporphyrin-III C-methyltransferase / precorrin-2 dehydrogenase / sirohydrochlorin ferrochelatase: BJAB07104_03060.

## Reaction sequence 3 (genes listed for only part of it)
Step 1: Cob(II)yrinate a,c diamide => Adenosyl cobyrinate a,c diamide. 2 ATP + 2 Cob(II)yrinate a,c diamide + [Reduced NADPH---hemoprotein reductase] <=> 2 Triphosphate + 2 Adenosyl cobyrinate a,c diamide + [Oxidized NADPH---hemoprotein reductase] (R12184, EC 2.5.1.17). Catalysed by cob(I)alamin adenosyltransferase: BJAB07104_03214.
Step 2: Adenosyl cobyrinate a,c diamide => Adenosyl cobyrinate hexaamide. Reaction R05225. No gene is listed for this step.
Step 3: Adenosyl cobyrinate hexaamide => Adenosyl cobinamide. Reaction R07302. No gene is listed for this step.
Step 4: Adenosyl cobinamide => Adenosyl cobinamide phosphate. Adenosyl cobinamide + ATP <=> Adenosyl cobinamide phosphate + ADP (R05221, EC 2.7.1.156). Catalysed by adenosylcobinamide kinase / adenosylcobinamide-phosphate guanylyltransferase: BJAB07104_02065. Alternatively: Adenosyl cobinamide + GTP <=> Adenosyl cobinamide phosphate + GDP (R06558, EC 2.7.1.156). Catalysed by adenosylcobinamide kinase / adenosylcobinamide-phosphate guanylyltransferase: BJAB07104_02065.
Step 5: Adenosyl cobinamide phosphate => Adenosine-GDP-cobinamide. Adenosyl cobinamide phosphate + GTP <=> Adenosine-GDP-cobinamide + Diphosphate (R05222, EC 2.7.7.62). Catalysed by adenosylcobinamide kinase / adenosylcobinamide-phosphate guanylyltransferase: BJAB07104_02065.
Step 6: New starting compound: Dimethylbenzimidazole => N1-(5-Phospho-alpha-D-ribosyl)-5,6-dimethylbenzimidazole. Nicotinate D-ribonucleotide + Dimethylbenzimidazole <=> Nicotinate + N1-(5-Phospho-alpha-D-ribosyl)-5,6-dimethylbenzimidazole + H+ (R04148, EC 2.4.2.21). Catalysed by nicotinate-nucleotide--dimethylbenzimidazole phosphoribosyltransferase: BJAB07104_02064.
Step 7: N1-(5-Phospho-alpha-D-ribosyl)-5,6-dimethylbenzimidazole => alpha-Ribazole. N1-(5-Phospho-alpha-D-ribosyl)-5,6-dimethylbenzimidazole + H2O <=> alpha-Ribazole + Orthophosphate (R04594, EC 3.1.3.73). Catalysed by alpha-ribazole phosphatase: BJAB07104_02063.
Step 8: Adenosine-GDP-cobinamide + alpha-Ribazole => Cobamide coenzyme. Cobamide coenzyme + GMP <=> Adenosine-GDP-cobinamide + alpha-Ribazole (R05223, EC 2.7.8.26). Catalysed by adenosylcobinamide-GDP ribazoletransferase: BJAB07104_02061.

## Further reactions
  Coproporphyrin III => Fe-coproporphyrin III. Fe-coproporphyrin III + 2 H+ <=> Coproporphyrin III + Fe2+ (R11329, EC 4.99.1.9). Catalysed by protoporphyrin/coproporphyrin ferrochelatase: BJAB07104_00436.
  Cob(I)yrinate a,c diamide => Adenosyl cobyrinate a,c diamide. Cob(I)yrinate a,c diamide + ATP <=> Adenosyl cobyrinate a,c diamide + Triphosphate (R05220, EC 2.5.1.17). Catalysed by cob(I)alamin adenosyltransferase: BJAB07104_03214.
  Uroporphyrinogen I => Coproporphyrinogen I. Uroporphyrinogen I <=> Coproporphyrinogen I + 4 CO2 (R04972, EC 4.1.1.37). Catalysed by uroporphyrinogen decarboxylase: BJAB07104_02726.
  Fe2+ => Fe3+. Oxygen + 4 Fe2+ + 4 H+ <=> 4 Fe3+ + 2 H2O (R00078, EC 1.16.3.1). Catalysed by bacterioferritin: BJAB07104_00809, BJAB07104_03466.
  Heme => Heme O. Heme + H2O + trans,trans-Farnesyl diphosphate <=> Heme O + Diphosphate (R07411, EC 2.5.1.141). Catalysed by heme o synthase: BJAB07104_02530.
  Cob(I)alamin => Cobamide coenzyme. ATP + Cob(I)alamin <=> Triphosphate + Cobamide coenzyme (R01492, EC 2.5.1.17). Catalysed by cob(I)alamin adenosyltransferase: BJAB07104_03214.
  Cobinamide => Adenosyl cobinamide. ATP + Cobinamide <=> Triphosphate + Adenosyl cobinamide (R07268, EC 2.5.1.17). Catalysed by cob(I)alamin adenosyltransferase: BJAB07104_03214.

The pathway described above: Porphyrin metabolism - Acinetobacter baumannii BJAB07104
KEGG pathway abj00860
Class: Metabolism > Metabolism of cofactors and vitamins

Porphyrins are a group of chemical compounds with the backbone ring structure consisting of four linked pyrrole units. Metal complexes of porphyrins, as well as those of corrinoids with the one-carbon shorter ring structure, play important biological roles. They include iron-containing heme, magnesium-containing chlorophyll, nickel-containing coenzyme F430 and cobalt-containing cobamide (such as vitamin B12 coenzyme) as shown in this map.

## Modules complete in this genome
  Heme biosynthesis, plants and bacteria, glutamate => heme (M00121)
  Siroheme biosynthesis, glutamyl-tRNA => siroheme (M00846)
